Pathway: 2-Oxocarboxylic acid metabolism - Hydrogenovibrio thermophilus
KEGG pathway htr01210
Organism: Hydrogenovibrio thermophilus (Prokaryotes > Bacteria > other Gammaproteobacteria > Hydrogenovibrio)
Projected from a reference pathway through KEGG orthologs, so not all of it need apply to this organism.
Class: Pathway map

2-Oxocarboxylic acids, also called 2-oxo acids and alpha-keto acids, are the most elementary set of metabolites that includes pyruvate (2-oxopropanoate), 2-oxobutanoate, oxaloacetate (2-oxosuccinate) and 2-oxoglutarate. This diagram illustrates the architecture of chain extension and modification reaction modules for 2-oxocarboxylic acids. The chain extension module RM001 is a tricarboxylic pathway where acetyl-CoA derived carbon is used to extend the chain length by one. The chain modification modules RM002 (including RM032) and RM033, together with a reductive amination step (RC00006 or RC00036), generate basic and branched-chain amino acids, respectively. The modification module RM030 is used in the biosynthesis of glucosinolates, a class of plant secondary metabolites, for conversion to oxime followed by addition of thio-glucose moiety. Furthermore, the chain extension from 2-oxoadipate to 2-oxosuberate is followed by coenzyme B biosynthesis in methonogenic archaea.

[Valine/isoleucine biosynthesis, pyruvate => valine / 2-oxobutanoate => isoleucine (module M00019, complete in this genome)]
1) Pyruvate => (S)-2-Acetolactate. (S)-2-Acetolactate + CO2 <=> 2 Pyruvate (R00226, EC 2.2.1.6). Catalysed by acetolactate synthase I/II/III large subunit: EPV75_00435, EPV75_03835, EPV75_11285; acetolactate synthase I/III small subunit: ilvN (EPV75_03840).
2) (S)-2-Acetolactate <=> 3-Hydroxy-3-methyl-2-oxobutanoic acid (R05071, EC 1.1.1.86). Catalysed by ketol-acid reductoisomerase: ilvC (EPV75_03845).
3) 3-Hydroxy-3-methyl-2-oxobutanoic acid => (R)-2,3-Dihydroxy-3-methylbutanoate. (R)-2,3-Dihydroxy-3-methylbutanoate + NADP+ <=> 3-Hydroxy-3-methyl-2-oxobutanoic acid + NADPH + H+ (R04440, EC 1.1.1.86). Catalysed by ketol-acid reductoisomerase: ilvC.
Alternative to steps 2-3: (S)-2-Acetolactate => (R)-2,3-Dihydroxy-3-methylbutanoate. (R)-2,3-Dihydroxy-3-methylbutanoate + NADP+ <=> (S)-2-Acetolactate + NADPH + H+ (R04439, EC 1.1.1.86). Catalysed by ketol-acid reductoisomerase: ilvC.
4) (R)-2,3-Dihydroxy-3-methylbutanoate => 3-Methyl-2-oxobutanoic acid. (R)-2,3-Dihydroxy-3-methylbutanoate <=> 3-Methyl-2-oxobutanoic acid + H2O (R04441, EC 4.2.1.9). Catalysed by dihydroxy-acid dehydratase: EPV75_03645.
5) 3-Methyl-2-oxobutanoic acid <=> L-Valine. L-Valine + 2-Oxoglutarate <=> 3-Methyl-2-oxobutanoic acid + L-Glutamate (R01214, EC 2.6.1.42). Catalysed by branched-chain amino acid aminotransferase: EPV75_03290, ilvE (EPV75_04920).
6) New starting compound: 2-Oxobutanoate => (S)-2-Aceto-2-hydroxybutanoate. Pyruvate + 2-Oxobutanoate <=> (S)-2-Aceto-2-hydroxybutanoate + CO2 (R08648, EC 2.2.1.6). Catalysed by acetolactate synthase I/II/III large subunit: EPV75_00435, EPV75_03835, EPV75_11285; acetolactate synthase I/III small subunit: ilvN.
7) (S)-2-Aceto-2-hydroxybutanoate <=> (R)-3-Hydroxy-3-methyl-2-oxopentanoate (R05069, EC 1.1.1.86). Catalysed by ketol-acid reductoisomerase: ilvC.
8) (R)-3-Hydroxy-3-methyl-2-oxopentanoate => (R)-2,3-Dihydroxy-3-methylpentanoate. (R)-2,3-Dihydroxy-3-methylpentanoate + NADP+ <=> (R)-3-Hydroxy-3-methyl-2-oxopentanoate + NADPH + H+ (R05068, EC 1.1.1.86). Catalysed by ketol-acid reductoisomerase: ilvC.
9) (R)-2,3-Dihydroxy-3-methylpentanoate => (S)-3-Methyl-2-oxopentanoic acid. (R)-2,3-Dihydroxy-3-methylpentanoate <=> (S)-3-Methyl-2-oxopentanoic acid + H2O (R05070, EC 4.2.1.9). Catalysed by dihydroxy-acid dehydratase: EPV75_03645.
10) (S)-3-Methyl-2-oxopentanoic acid <=> L-Isoleucine. L-Isoleucine + 2-Oxoglutarate <=> (S)-3-Methyl-2-oxopentanoic acid + L-Glutamate (R02199, EC 2.6.1.42). Catalysed by branched-chain amino acid aminotransferase: EPV75_03290, ilvE.

[Citrate cycle, first carbon oxidation, oxaloacetate => 2-oxoglutarate (module M00010, complete in this genome)]
1) Oxaloacetate + Acetyl-CoA => Citrate. Citrate + CoA <=> Acetyl-CoA + H2O + Oxaloacetate (R00351, EC 2.3.3.5). Catalysed by 2-methylcitrate synthase: EPV75_02240.
2) Citrate => Isocitrate. Citrate <=> cis-Aconitate + H2O (R01325, EC 4.2.1.3). Catalysed by aconitate hydratase 2 / 2-methylisocitrate dehydratase: acnB (EPV75_06360). Then: Isocitrate <=> cis-Aconitate + H2O (R01900, EC 4.2.1.3). Catalysed by aconitate hydratase 2 / 2-methylisocitrate dehydratase: acnB. Alternatively: Citrate <=> Isocitrate (R01324, EC 4.2.1.3). Catalysed by aconitate hydratase 2 / 2-methylisocitrate dehydratase: acnB.
3) Isocitrate => 2-Oxoglutarate. Isocitrate + NADP+ <=> Oxalosuccinate + NADPH + H+ (R01899, EC 1.1.1.42). Catalysed by isocitrate dehydrogenase: EPV75_06080. Then: Oxalosuccinate <=> 2-Oxoglutarate + CO2 (R00268, EC 1.1.1.42). Catalysed by isocitrate dehydrogenase: EPV75_06080. Alternatively: Isocitrate + NADP+ <=> 2-Oxoglutarate + CO2 + NADPH + H+ (R00267, EC 1.1.1.42). Catalysed by isocitrate dehydrogenase: EPV75_06080.

[Ornithine biosynthesis, glutamate => ornithine (module M00028, complete in this genome)]
1) L-Glutamate => N-Acetyl-L-glutamate. Acetyl-CoA + L-Glutamate <=> CoA + N-Acetyl-L-glutamate (R00259, EC 2.3.1.1). Catalysed by glutamate N-acetyltransferase / amino-acid N-acetyltransferase: argJ (EPV75_03600); amino-acid N-acetyltransferase: EPV75_03640.
2) N-Acetyl-L-glutamate => N-Acetyl-L-glutamate 5-phosphate. ATP + N-Acetyl-L-glutamate <=> ADP + N-Acetyl-L-glutamate 5-phosphate (R02649, EC 2.7.2.8). Catalysed by acetylglutamate kinase: argB (EPV75_10480).
3) N-Acetyl-L-glutamate 5-phosphate => N-Acetyl-L-glutamate 5-semialdehyde. N-Acetyl-L-glutamate 5-semialdehyde + Orthophosphate + NADP+ <=> N-Acetyl-L-glutamate 5-phosphate + NADPH + H+ (R03443, EC 1.2.1.38). Catalysed by N-acetyl-gamma-glutamyl-phosphate reductase: EPV75_02230.
4) N-Acetyl-L-glutamate 5-semialdehyde => N-Acetylornithine. N-Acetylornithine + 2-Oxoglutarate <=> N-Acetyl-L-glutamate 5-semialdehyde + L-Glutamate (R02283, EC 2.6.1.11). Catalysed by acetylornithine/N-succinyldiaminopimelate aminotransferase: EPV75_03285.
5) N-Acetylornithine => L-Ornithine. N-Acetylornithine + L-Glutamate <=> L-Ornithine + N-Acetyl-L-glutamate (R02282, EC 2.3.1.35). Catalysed by glutamate N-acetyltransferase / amino-acid N-acetyltransferase: argJ.

[Leucine biosynthesis, 2-oxoisovalerate => 2-oxoisocaproate (module M00432, complete in this genome)]
1) 3-Methyl-2-oxobutanoic acid + Acetyl-CoA => alpha-Isopropylmalate. alpha-Isopropylmalate + CoA <=> Acetyl-CoA + 3-Methyl-2-oxobutanoic acid + H2O (R01213, EC 2.3.3.13). Catalysed by 2-isopropylmalate synthase: EPV75_03705, EPV75_10370.
2) alpha-Isopropylmalate => (2R,3S)-3-Isopropylmalate. alpha-Isopropylmalate <=> 2-Isopropylmaleate + H2O (R03968, EC 4.2.1.33). Catalysed by 3-isopropylmalate/(R)-2-methylmalate dehydratase large subunit: leuC (EPV75_04530); 3-isopropylmalate/(R)-2-methylmalate dehydratase small subunit: leuD (EPV75_04535). Then: (2R,3S)-3-Isopropylmalate <=> 2-Isopropylmaleate + H2O (R04001, EC 4.2.1.33). Catalysed by 3-isopropylmalate/(R)-2-methylmalate dehydratase large subunit: leuC; 3-isopropylmalate/(R)-2-methylmalate dehydratase small subunit: leuD.
3) (2R,3S)-3-Isopropylmalate => 4-Methyl-2-oxopentanoate. (2R,3S)-3-Isopropylmalate + NAD+ <=> (2S)-2-Isopropyl-3-oxosuccinate + NADH + H+ (R04426, EC 1.1.1.85). Catalysed by 3-isopropylmalate dehydrogenase: leuB (EPV75_04540). Then: 4-Methyl-2-oxopentanoate + CO2 <=> (2S)-2-Isopropyl-3-oxosuccinate (R01652). Non-enzymatic.

[Ectoine biosynthesis, aspartate => ectoine (module M00033, complete in this genome)]
1) L-Aspartate => 4-Phospho-L-aspartate. ATP + L-Aspartate <=> ADP + 4-Phospho-L-aspartate (R00480, EC 2.7.2.4). Catalysed by aspartate kinase: EPV75_03220, EPV75_08520.
2) 4-Phospho-L-aspartate => L-Aspartate 4-semialdehyde. L-Aspartate 4-semialdehyde + Orthophosphate + NADP+ <=> 4-Phospho-L-aspartate + NADPH + H+ (R02291, EC 1.2.1.11). Catalysed by aspartate-semialdehyde dehydrogenase: EPV75_04555.
3) L-Aspartate 4-semialdehyde => L-2,4-Diaminobutanoate. L-Glutamate + L-Aspartate 4-semialdehyde <=> 2-Oxoglutarate + L-2,4-Diaminobutanoate (R06977, EC 2.6.1.76). Catalysed by diaminobutyrate-2-oxoglutarate transaminase: EPV75_01645, ectB (EPV75_03210).
4) L-2,4-Diaminobutanoate => N(gamma)-Acetyldiaminobutyrate. L-2,4-Diaminobutanoate + Acetyl-CoA <=> N(gamma)-Acetyldiaminobutyrate + CoA (R06978, EC 2.3.1.178). Catalysed by L-2,4-diaminobutyric acid acetyltransferase: ectA (EPV75_03205).
5) N(gamma)-Acetyldiaminobutyrate => Ectoine. N(gamma)-Acetyldiaminobutyrate <=> H2O + Ectoine (R06979, EC 4.2.1.108). Catalysed by L-ectoine synthase: EPV75_03215.

[Isoleucine biosynthesis, pyruvate => 2-oxobutanoate (module M00535, partly present)]
1) Pyruvate => (R)-2-Methylmalate. Reaction R07399. No gene is listed for this step.
2) (R)-2-Methylmalate => 2-Methylmaleate. (R)-2-Methylmalate <=> 2-Methylmaleate + H2O (R03896, EC 4.2.1.35). Catalysed by 3-isopropylmalate/(R)-2-methylmalate dehydratase large subunit: leuC; 3-isopropylmalate/(R)-2-methylmalate dehydratase small subunit: leuD.
3) 2-Methylmaleate => D-erythro-3-Methylmalate. 2-Methylmaleate + H2O <=> D-erythro-3-Methylmalate (R03898, EC 4.2.1.35). Catalysed by 3-isopropylmalate/(R)-2-methylmalate dehydratase large subunit: leuC; 3-isopropylmalate/(R)-2-methylmalate dehydratase small subunit: leuD.
4) D-erythro-3-Methylmalate => 2-Oxobutanoate. 2-Oxobutanoate + CO2 + NADH + H+ <=> D-erythro-3-Methylmalate + NAD+ (R00994, EC 1.1.1.85). Catalysed by 3-isopropylmalate dehydrogenase: leuB.

[Further reactions]
Links 2-Oxoglutarate + L-Phenylalanine and L-Glutamate + Phenylpyruvate. L-Phenylalanine + 2-Oxoglutarate <=> Phenylpyruvate + L-Glutamate (R00694, EC 2.6.1.1). Catalysed by aspartate aminotransferase: EPV75_09410.
Links 2-Oxoglutarate + L-Tyrosine and L-Glutamate + 3-(4-Hydroxyphenyl)pyruvate. L-Tyrosine + 2-Oxoglutarate <=> 3-(4-Hydroxyphenyl)pyruvate + L-Glutamate (R00734, EC 2.6.1.1). Catalysed by aspartate aminotransferase: EPV75_09410.
2-Oxoglutarate => Succinyl-CoA. 2 Reduced ferredoxin + Succinyl-CoA + CO2 + 2 H+ <=> 2 Oxidized ferredoxin + 2-Oxoglutarate + CoA (R01197, EC 1.2.7.11, 1.2.7.3). Catalysed by 2-oxoglutarate/2-oxoacid ferredoxin oxidoreductase subunit alpha: EPV75_09185; 2-oxoglutarate/2-oxoacid ferredoxin oxidoreductase subunit beta: EPV75_09190.
2-Oxoglutarate => Succinyl-CoA. 2-Oxoglutarate + CoA + NAD+ <=> Succinyl-CoA + CO2 + NADH + H+ (R08549, EC 1.2.1.105). Catalysed by dihydrolipoyl dehydrogenase: lpdA (EPV75_05670), EPV75_07995.
2-Oxoadipate => Glutaryl-CoA. 2-Oxoadipate + CoA + NAD+ <=> Glutaryl-CoA + CO2 + NADH + H+ (R01933, EC 1.2.1.-). Catalysed by dihydrolipoyl dehydrogenase: lpdA, EPV75_07995.
Pyruvate => Acetyl-CoA. Pyruvate + CoA + NAD+ <=> Acetyl-CoA + CO2 + NADH + H+ (R00209, EC 1.2.1.104). Catalysed by pyruvate dehydrogenase E1 component: aceE (EPV75_05660); dihydrolipoyl dehydrogenase: lpdA, EPV75_07995; pyruvate dehydrogenase E2 component (dihydrolipoyllysine-residue acetyltransferase): aceF (EPV75_05665).
Pyruvate => Acetyl-CoA. 2 Reduced ferredoxin + Acetyl-CoA + CO2 + 2 H+ <=> 2 Oxidized ferredoxin + Pyruvate + CoA (R01196, EC 1.2.7.11). Catalysed by 2-oxoglutarate/2-oxoacid ferredoxin oxidoreductase subunit alpha: EPV75_09185; 2-oxoglutarate/2-oxoacid ferredoxin oxidoreductase subunit beta: EPV75_09190.
3-Methyl-2-oxobutanoic acid => 2-Methylpropanoyl-CoA. 3-Methyl-2-oxobutanoic acid + CoA + NAD+ <=> 2-Methylpropanoyl-CoA + CO2 + NADH + H+ (R01210, EC 1.2.1.25). Catalysed by dihydrolipoyl dehydrogenase: lpdA, EPV75_07995.
2-Oxobutanoate <=> (S)-2-Aminobutanoate. (S)-2-Aminobutanoate + 2-Oxoglutarate <=> 2-Oxobutanoate + L-Glutamate (R10991, EC 2.6.1.42). Catalysed by branched-chain amino acid aminotransferase: EPV75_03290, ilvE.
(S)-3-Methyl-2-oxopentanoic acid => (S)-2-Methylbutanoyl-CoA. (S)-3-Methyl-2-oxopentanoic acid + CoA + NAD+ <=> (S)-2-Methylbutanoyl-CoA + CO2 + NADH + H+ (R03171, EC 1.2.1.25). Catalysed by dihydrolipoyl dehydrogenase: lpdA, EPV75_07995.
Oxaloacetate <=> L-Aspartate. L-Aspartate + 2-Oxoglutarate <=> Oxaloacetate + L-Glutamate (R00355, EC 2.6.1.1). Catalysed by aspartate aminotransferase: EPV75_09410.
alpha-Isopropylmalate => (2R,3S)-3-Isopropylmalate. (2R,3S)-3-Isopropylmalate <=> alpha-Isopropylmalate (R10170, EC 4.2.1.33). Catalysed by 3-isopropylmalate/(R)-2-methylmalate dehydratase large subunit: leuC; 3-isopropylmalate/(R)-2-methylmalate dehydratase small subunit: leuD.
(2R,3S)-3-Isopropylmalate => 4-Methyl-2-oxopentanoate. (2R,3S)-3-Isopropylmalate + NAD+ <=> 4-Methyl-2-oxopentanoate + CO2 + NADH + H+ (R10052, EC 1.1.1.85). Catalysed by 3-isopropylmalate dehydrogenase: leuB.
4-Methyl-2-oxopentanoate <=> L-Leucine. L-Leucine + 2-Oxoglutarate <=> 4-Methyl-2-oxopentanoate + L-Glutamate (R01090, EC 2.6.1.42). Catalysed by branched-chain amino acid aminotransferase: EPV75_03290, ilvE.
4-Methyl-2-oxopentanoate => 3-Methylbutanoyl-CoA. 4-Methyl-2-oxopentanoate + CoA + NAD+ <=> 3-Methylbutanoyl-CoA + CO2 + NADH + H+ (R01651, EC 1.2.1.25). Catalysed by dihydrolipoyl dehydrogenase: lpdA, EPV75_07995.
2-(2'-Methylthio)ethylmalic acid <=> 3-(2'-Methylthio)ethylmalic acid (R08620, EC 4.2.1.170). Catalysed by 3-isopropylmalate/(R)-2-methylmalate dehydratase large subunit: leuC.
Links 2-Oxo-5-methylthiopentanoic acid and Homomethionine. 2-Oxo-5-methylthiopentanoic acid + L-Amino acid <=> Homomethionine + 2-Oxo acid (R08622, EC 2.6.1.-). Catalysed by branched-chain amino acid aminotransferase: EPV75_03290, ilvE.
2-(3'-Methylthio)propylmalic acid <=> 3-(3'-Methylthio)propylmalic acid (R08624, EC 4.2.1.170). Catalysed by 3-isopropylmalate/(R)-2-methylmalate dehydratase large subunit: leuC.
Links 2-Oxo-6-methylthiohexanoic acid and Dihomomethionine. 2-Oxo-6-methylthiohexanoic acid + L-Amino acid <=> Dihomomethionine + 2-Oxo acid (R08626, EC 2.6.1.-). Catalysed by branched-chain amino acid aminotransferase: EPV75_03290, ilvE.
2-(4'-Methylthio)butylmalic acid <=> 3-(4'-Methylthio)butylmalic acid (R08628, EC 4.2.1.170). Catalysed by 3-isopropylmalate/(R)-2-methylmalate dehydratase large subunit: leuC.
2-(5'-Methylthio)pentylmalic acid <=> 3-(5'-Methylthio)pentylmalic acid (R08634, EC 4.2.1.170). Catalysed by 3-isopropylmalate/(R)-2-methylmalate dehydratase large subunit: leuC.
2-(6'-Methylthio)hexylmalic acid <=> 3-(6'-Methylthio)hexylmalic acid (R08641, EC 4.2.1.170). Catalysed by 3-isopropylmalate/(R)-2-methylmalate dehydratase large subunit: leuC.
2-(7'-Methylthio)heptylmalic acid <=> 3-(7'-Methylthio)heptylmalic acid (R08645, EC 4.2.1.170). Catalysed by 3-isopropylmalate/(R)-2-methylmalate dehydratase large subunit: leuC.

[Modules complete in this genome]
Valine/isoleucine biosynthesis, pyruvate => valine / 2-oxobutanoate => isoleucine (M00019)
Ornithine biosynthesis, glutamate => ornithine (M00028)
Ectoine biosynthesis, aspartate => ectoine (M00033)
Citrate cycle, first carbon oxidation, oxaloacetate => 2-oxoglutarate (M00010)
Citrate cycle, second carbon oxidation, 2-oxoglutarate => oxaloacetate (M00011)
Leucine biosynthesis, 2-oxoisovalerate => 2-oxoisocaproate (M00432)
Pyruvate oxidation, pyruvate => acetyl-CoA (M00307)

[Related pathways]
Citrate cycle (TCA cycle); Arginine biosynthesis; Alanine, aspartate and glutamate metabolism; Glycine, serine and threonine metabolism; Cysteine and methionine metabolism; Valine, leucine and isoleucine biosynthesis; Lysine biosynthesis; Lysine degradation; Pyruvate metabolism; Propanoate metabolism; Methane metabolism
